Degradation of aromatic compounds - Corynebacterium pseudotuberculosis 1/06-A
KEGG pathway cod01220
Organism: Corynebacterium pseudotuberculosis 1/06-A (Prokaryotes > Bacteria > Actinomycetota > Corynebacterium)
The steps and any description are KEGG's general ones. This genome's genes are matched to them by orthology.
Class: Pathway map

Microorganisms are known to be capable of degrading diverse chemical substances including man-made chemicals in the environment that are mostly aromatic compounds. This diagram illustrates combination patterns of reaction modules for biodegradation of aromatic compounds, consisting of three main types of ring dihydroxylation modules, followed by meta- or ortho-cleavage modules, together with an optional preprocessing module for converting methyl group to carboxyl group on the aromatic ring.

## Reactions
* 1-Hydroxymethylnaphthalene => 1-Naphthaldehyde. 1-Hydroxymethylnaphthalene + NAD+ <=> 1-Naphthaldehyde + NADH + H+ (R06917, EC 1.1.1.1). Catalysed by alcohol dehydrogenase, propanol-preferring: adhA (Cp106_1846).
* (2-Naphthyl)methanol => 2-Naphthaldehyde. (2-Naphthyl)methanol + NAD+ <=> 2-Naphthaldehyde + NADH + H+ (R06927, EC 1.1.1.1). Catalysed by alcohol dehydrogenase, propanol-preferring: adhA.
